Nucleotides and nucleic acids in an organism or community that the file does not name
Subsystem of SRR9220567.asm1 (Gibbons-Lab/2021_microbiome_course_data), a genome-scale metabolic model of an organism or community that the file does not name. It holds 5 reactions and 5 genes.
The model file names no subsystems; reactions are grouped by the subsystem or pathway that their identifiers have in BiGG, VMH, KEGG or MetaCyc, so a group may be only a fragment of its pathway.

1. 3  nucleotidase  guanosine 3  phosphate, EC 3.1.3.6
   Guanosine 3 phosphate + H2O ⇌ Guanosine + Phosphate  (cytosol)
   Genes: k141_486_85

2. Deoxycytidine kinase, EC 2.7.1.145, 2.7.1.213, 2.7.1.74
   ATP + Deoxycytidine → ADP + DCMP + H+  (cytosol)
   Genes: k141_164_58

3. Phosphoribosylformylglycinamidine synthase, EC 6.3.5.3
   ATP + N2-Formyl-N1-(5-phospho-D-ribosyl)glycinamide + L-Glutamine + H2O → ADP + 2-(Formamido)-N1-(5-phospho-D-ribosyl)acetamidine + L-Glutamate + 2 H+ + Phosphate  (cytosol)
   Genes: k141_285_78

4. Phosphoribosylaminoimidazole synthetase, EC 6.3.3.1
   ATP + 2-(Formamido)-N1-(5-phospho-D-ribosyl)acetamidine → ADP + 5-amino-1-(5-phospho-D-ribosyl)imidazole + H+ + Phosphate  (cytosol)
   Genes: k141_285_18

5. Uricase, EC 1.7.3.3
   2 H2O + O2 + Urate → Allantoin + CO2 + Hydrogen peroxide  (cytosol)
   Genes: k141_479_5

Genes: k141_486_85, k141_164_58, k141_285_18, k141_285_78, k141_479_5